One subsystem of AGORA2 Salmonella enterica subsp enterica serovar Enteritidis str 607308 19, a genome-scale metabolic model of Salmonella enterica subsp enterica serovar Enteritidis str 607308 19, version 2.01: 13 reactions and 13 genes.

1. 3,4-Dihydroxy-2-butanone-4-phosphate synthase, EC 4.1.99.12
   D-ribulose 5-phosphate(2-) -> 3,4-dihydroxy-2-butanone 4-phosphate + Formate + H+  (cytosol)
   Genes: 887069.3.1670_6.peg
   MetaNetX MNXR26412

2. riboflavin synthase, EC 2.5.1.9
   4-(1-D-Ribitylamino)-5-aminouracil + 3,4-dihydroxy-2-butanone 4-phosphate -> 6,7-Dimethyl-8-(1-D-ribityl)lumazine + 2 H2O + phosphate  (cytosol)
   Genes: 887069.3.3721_8.peg
   MetaNetX MNXR82301

3. riboflavin synthase, EC 2.5.1.9
   2 6,7-Dimethyl-8-(1-D-ribityl)lumazine -> 4-(1-D-Ribitylamino)-5-aminouracil + Riboflavin  (cytosol)
   Genes: 887069.3.2593_10.peg
   MetaNetX MNXR84099

4. Riboflavin Kinase, EC 2.7.1.26
   ATP + Riboflavin -> ADP + FMN + H+  (cytosol)
   Genes: 887069.3.3884_19_17.peg
   KEGG R00549; MetaNetX MNXR103429

5. FMN Adenylyltransferase, EC 2.7.7.2
   ATP + FMN + H+ -> FAD + Diphosphate  (cytosol)
   Genes: 887069.3.3884_19_17.peg
   Rhea 17240; KEGG R00161; MetaNetX MNXR95501

6. diaminohydroxyphosphoribosylaminopryrimidine deaminase (25drapp), EC 3.5.4.26
   2,5-Diamino-6-(ribosylamino)-4-(3H)-pyrimidinone 5-phosphate + H2O + H+ -> 5-Amino-6-(5-phosphoribosylamino)uracil + Ammonium  (cytosol)
   Genes: 887069.3.3722_2_5.peg

7. 5-amino-6-(5-phosphoribosylamino)uracil reductase, EC 1.1.1.193
   5-Amino-6-(5-phosphoribosylamino)uracil + H+ + NADPH -> 5-Amino-6-(5-phosphoribitylamino)uracil + NADP+  (cytosol)
   Genes: 887069.3.3722_2_5.peg
   MetaNetX MNXR745

8. pyrimidine phosphatase, EC 3.1.3.-
   5-Amino-6-(5-phosphoribitylamino)uracil + H2O -> 4-(1-D-Ribitylamino)-5-aminouracil + phosphate  (cytosol)
   MetaNetX MNXR4352

9. Ferroxidase, EC 1.16.3.1
   4 Fe2+ + 4 H+ + O2 -> 4 Fe3+ + 2 H2O  (cytosol)
   Genes: SEEE0819_RS43950
   MetaNetX MNXR2250

10. GTP cyclohydrolase II, EC 3.5.4.25
   GTP + 3 H2O -> 2,5-Diamino-6-hydroxy-4-(5-phosphoribosylamino)-pyrimidine + Formate + 2 H+ + Diphosphate  (cytosol)
   Genes: 887069.3.2270.peg
   MetaNetX MNXR2835

11. diaminohydroxyphosphoribosylaminopyrimidine deaminase, EC 3.5.4.26
   2,5-Diamino-6-hydroxy-4-(5-phosphoribosylamino)-pyrimidine + H2O + H+ -> 5-Amino-6-(5-phosphoribosylamino)uracil + Ammonium  (cytosol)
   Genes: SEEE0819_RS41570 and SEEE0819_RS41570
   MetaNetX MNXR82287

12. GTP diphosphokinase, EC 2.7.6.5
   ATP + GTP -> AMP + Guanosine 3-diphosphate 5-triphosphate + H+  (cytosol)
   Genes: SEEE0819_RS30735 or SEEE0819_RS32945
   MetaNetX MNXR69192

13. 5-Nucleotidase (dTMP), EC 3.1.3.35, 3.1.3.5, 3.1.3.89
   H2O + NMN -> phosphate + N-Ribosylnicotinamide  (cytosol)
   Genes: (SEEE0819_RS42390 or SEEE0819_RS26940) or SEEE0819_RS29775
   MetaNetX MNXR15016

Genes: 887069.3.3722_2_5.peg, 887069.3.1670_6.peg, SEEE0819_RS41570, SEEE0819_RS43950, 887069.3.3884_19_17.peg, 887069.3.2270.peg, SEEE0819_RS30735, SEEE0819_RS32945, SEEE0819_RS42390, SEEE0819_RS26940, SEEE0819_RS29775, 887069.3.3721_8.peg, 887069.3.2593_10.peg

Subsystem: Vitamin B2 metabolism